Cardiolipin Biosynthesis CL(13:0/i-16:0/18:0/i-18:0) (SMP0625335)

Organism: Rattus norvegicus
Category: Metabolite Pathway / Metabolic
Propagated by homology from SMP0198043

Description
Cardiolipin (CL) is an important component of the inner mitochondrial membrane where it constitutes about 20% of the total lipid composition. It is essential for the optimal function of numerous enzymes that are involved in mitochondrial energy metabolism (Wikipedia). Cardiolipin biosynthesis occurs mainly in the mitochondria, but there also exists an alternative synthesis route for CDP-diacylglycerol that takes place in the endoplasmic reticulum. This second route may supplement this pathway. All membrane-localized enzymes are coloured dark green in the image. First, dihydroxyacetone phosphate (or glycerone phosphate) from glycolysis is used by the cytosolic enzyme glycerol-3-phosphate dehydrogenase [NAD(+)] to synthesize sn-glycerol 3-phosphate. Second, the mitochondrial outer membrane enzyme glycerol-3-phosphate acyltransferase esterifies an acyl-group to the sn-1 position of sn-glycerol 3-phosphate to form 1-acyl-sn-glycerol 3-phosphate (lysophosphatidic acid or LPA). Third, the enzyme 1-acyl-sn-glycerol-3-phosphate acyltransferase converts LPA into phosphatidic acid (PA or 1,2-diacyl-sn-glycerol 3-phosphate) by esterifying an acyl-group to the sn-2 position of the glycerol backbone. PA is then transferred to the inner mitochondrial membrane to continue cardiolipin synthesis. Fourth, magnesium-dependent phosphatidate cytidylyltransferase catalyzes the conversion of PA into CDP-diacylglycerol. Fifth, CDP-diacylglycerol--glycerol-3-phosphate 3-phosphatidyltransferase synthesizes phosphatidylglycerophosphate (PGP). Sixth, phosphatidylglycerophosphatase and protein-tyrosine phosphatase dephosphorylates PGP to form phosphatidylglycerol (PG). Last, cardiolipin synthase catalyzes the synthesis of cardiolipin by transferring a phosphatidyl group from a second CDP-diacylglycerol to PG. It requires a divalent metal cation cofactor.

References
PMID 15057822, PMID 22673903, PMID 15489334, PMID 15632090